Pathway: Biosynthesis of secondary metabolites - Ruegeria sp. THAF33 (part 3 of 3)
KEGG pathway rut01110
Organism: Ruegeria sp. THAF33 (Prokaryotes > Bacteria > Alphaproteobacteria > Ruegeria)
Derived from the reference map by orthology, which does not show that the pathway is active here.

Further reactions
* L-Ornithine <=> L-Proline. L-Ornithine <=> L-Proline + Ammonia (R00671, EC 4.3.1.12). Catalysed by ornithine cyclodeaminase: rapL1 (FIU92_06215).
* sn-Glycerol 3-phosphate <=> Glycerone phosphate. sn-Glycerol 3-phosphate + NAD+ <=> Glycerone phosphate + NADH + H+ (R00842, EC 1.1.1.94). Catalysed by glycerol-3-phosphate dehydrogenase (NAD(P)+): gpsA (FIU92_16655).
* sn-Glycerol 3-phosphate <=> Glycerone phosphate. sn-Glycerol 3-phosphate + NADP+ <=> Glycerone phosphate + NADPH + H+ (R00844, EC 1.1.1.94). Catalysed by glycerol-3-phosphate dehydrogenase (NAD(P)+): gpsA.
* sn-Glycerol 3-phosphate <=> Glycerone phosphate. sn-Glycerol 3-phosphate + FAD <=> Glycerone phosphate + FADH2 (R00848, EC 1.1.5.3). Catalysed by glycerol-3-phosphate dehydrogenase: glpD1 (FIU92_06270), glpD2 (FIU92_18085).
* sn-Glycerol 3-phosphate <=> 1-Acyl-sn-glycerol 3-phosphate. sn-Glycerol 3-phosphate + Acyl-CoA <=> 1-Acyl-sn-glycerol 3-phosphate + CoA (R00851, EC 2.3.1.15). Catalysed by glycerol-3-phosphate O-acyltransferase: plsB (FIU92_01405).
* sn-Glycerol 3-phosphate <=> 1-Acyl-sn-glycerol 3-phosphate. Acyl phosphate + sn-Glycerol 3-phosphate <=> 1-Acyl-sn-glycerol 3-phosphate + Orthophosphate (R12241, EC 2.3.1.275). Catalysed by acyl phosphate:glycerol-3-phosphate acyltransferase: plsY (FIU92_00930).
* D-Ribulose 5-phosphate <=> D-Xylulose 5-phosphate (R01529, EC 5.1.3.1). Catalysed by ribulose-phosphate 3-epimerase: rpe (FIU92_02905).
* 2-Polyprenyl-6-methoxyphenol <=> 2-Polyprenyl-6-methoxy-1,4-benzoquinone. 2-Polyprenyl-6-methoxyphenol + Oxygen <=> 2-Polyprenyl-6-methoxy-1,4-benzoquinone + H2O (R08773, EC 1.14.13.-). Catalysed by 2-octaprenyl-6-methoxyphenol hydroxylase: ubiF, ubiH.
* 2-Polyprenyl-6-methoxy-1,4-benzoquinone <=> 2-Polyprenyl-3-methyl-6-methoxy-1,4-benzoquinone. 2-Polyprenyl-6-methoxy-1,4-benzoquinone + S-Adenosyl-L-methionine <=> 2-Polyprenyl-3-methyl-6-methoxy-1,4-benzoquinone + S-Adenosyl-L-homocysteine (R08774). Catalysed by demethylmenaquinone methyltransferase / 2-methoxy-6-polyprenyl-1,4-benzoquinol methylase: ubiE4.
* D-Fructose 1,6-bisphosphate <=> Glycerone phosphate + D-Glyceraldehyde 3-phosphate (R01068, EC 4.1.2.13). Catalysed by fructose-bisphosphate aldolase, class I: fda (FIU92_07170); fructose-bisphosphate aldolase, class II: fba (FIU92_13745).
* D-Glyceraldehyde 3-phosphate <=> Glycerone phosphate (R01015, EC 5.3.1.1). Catalysed by triosephosphate isomerase (TIM): tpiA (FIU92_06850).
* D-Glyceraldehyde 3-phosphate <=> 3-Phospho-D-glyceroyl phosphate. D-Glyceraldehyde 3-phosphate + Orthophosphate + NAD+ <=> 3-Phospho-D-glyceroyl phosphate + NADH + H+ (R01061, EC 1.2.1.12). Catalysed by glyceraldehyde 3-phosphate dehydrogenase (phosphorylating): gapB1 (FIU92_03340), gap1 (FIU92_06985), gapB2 (FIU92_06995).
* D-Glyceraldehyde 3-phosphate + D-Fructose 6-phosphate <=> D-Erythrose 4-phosphate + D-Xylulose 5-phosphate. D-Fructose 6-phosphate + D-Glyceraldehyde 3-phosphate <=> D-Erythrose 4-phosphate + D-Xylulose 5-phosphate (R01067, EC 2.2.1.1). Catalysed by transketolase: tktB (FIU92_07005).
* D-Glyceraldehyde 3-phosphate + Sedoheptulose 7-phosphate <=> D-Xylulose 5-phosphate + D-Ribose 5-phosphate. Sedoheptulose 7-phosphate + D-Glyceraldehyde 3-phosphate <=> D-Ribose 5-phosphate + D-Xylulose 5-phosphate (R01641, EC 2.2.1.1). Catalysed by transketolase: tktB.
* D-Ribose 5-phosphate <=> 5-Phospho-alpha-D-ribose 1-diphosphate. ATP + D-Ribose 5-phosphate <=> AMP + 5-Phospho-alpha-D-ribose 1-diphosphate (R01049, EC 2.7.6.1). Catalysed by ribose-phosphate pyrophosphokinase: prs (FIU92_13110).
* D-Ribose 5-phosphate <=> D-Ribulose 5-phosphate (R01056, EC 5.3.1.6). Catalysed by ribose 5-phosphate isomerase A: rpiA (FIU92_05475); ribose 5-phosphate isomerase B: rpiB (FIU92_13115).
* D-Glyceraldehyde 3-phosphate + Sedoheptulose 7-phosphate <=> D-Erythrose 4-phosphate + D-Fructose 6-phosphate. Sedoheptulose 7-phosphate + D-Glyceraldehyde 3-phosphate <=> D-Erythrose 4-phosphate + D-Fructose 6-phosphate (R08575, EC 2.2.1.2). Catalysed by transaldolase: tal (FIU92_03445).
* D-Fructose 6-phosphate <=> D-Fructose 1,6-bisphosphate. D-Fructose 1,6-bisphosphate + H2O <=> D-Fructose 6-phosphate + Orthophosphate (R00762, EC 3.1.3.11). Catalysed by fructose-1,6-bisphosphatase II / sedoheptulose-1,7-bisphosphatase: glpX (FIU92_05200).
* 2-Oxoadipate <=> Glutaryl-CoA. 2-Oxoadipate + CoA + NAD+ <=> Glutaryl-CoA + CO2 + NADH + H+ (R01933, EC 1.2.1.-). Catalysed by dihydrolipoyl dehydrogenase: lpd1, lpd2, lpd3; 2-oxoglutarate dehydrogenase E2 component (dihydrolipoamide succinyltransferase): sucB.
* Glutaryl-CoA <=> Crotonoyl-CoA. Glutaryl-CoA + Electron-transferring flavoprotein <=> Crotonoyl-CoA + Reduced electron-transferring flavoprotein + CO2 (R02488, EC 1.3.8.6). Catalysed by glutaryl-CoA dehydrogenase: mmgC5 (FIU92_18275).
* N6-(L-1,3-Dicarboxypropyl)-L-lysine <=> L-Lysine. N6-(L-1,3-Dicarboxypropyl)-L-lysine + NAD+ + H2O <=> L-Lysine + 2-Oxoglutarate + NADH + H+ (R00715, EC 1.5.1.7). Catalysed by saccharopine dehydrogenase (NAD+, L-lysine forming): ald2 (FIU92_14995).
* Indole <=> L-Tryptophan. L-Serine + Indole <=> L-Tryptophan + H2O (R00674, EC 4.2.1.20). Catalysed by tryptophan synthase alpha chain: trpA; tryptophan synthase beta chain: trpB.
* L-Arginine <=> Urea + L-Ornithine. L-Arginine + H2O <=> L-Ornithine + Urea (R00551, EC 3.5.3.1). Catalysed by arginase: speB1 (FIU92_02645), arcA (FIU92_06225).
* L-Arginine <=> Agmatine. L-Arginine <=> Agmatine + CO2 (R00566, EC 4.1.1.19). Catalysed by arginine decarboxylase: speA (FIU92_12465).
* Agmatine <=> Putrescine. Agmatine + H2O <=> Putrescine + Urea (R01157, EC 3.5.3.11). Catalysed by agmatinase: pah (FIU92_06610), speB2 (FIU92_08905), FIU92_12480.
* Agmatine <=> N-Carbamoylputrescine. Agmatine + H2O <=> N-Carbamoylputrescine + Ammonia (R01416, EC 3.5.3.12). Catalysed by agmatine deiminase: aguA (FIU92_09305).
* Agmatine <=> N1-[(S)-3-amino-3-carboxypropyl]agmatine. N1-[(S)-3-amino-3-carboxypropyl]agmatine + NADP+ + H2O <=> Agmatine + L-Aspartate 4-semialdehyde + NADPH + H+ (R13291, EC 1.5.1.55). Catalysed by carboxyaminopropylagmatine dehydrogenase: FIU92_12470.
* N1-[(S)-3-amino-3-carboxypropyl]agmatine <=> N1-(3-Aminopropyl)agmatine. N1-[(S)-3-amino-3-carboxypropyl]agmatine <=> N1-(3-Aminopropyl)agmatine + CO2 (R13284, EC 4.1.1.127). Catalysed by carboxyaminopropylagmatine decarboxylase: nspC (FIU92_12475).
* Propanoyl-CoA <=> (S)-Methylmalonyl-CoA. ATP + Propanoyl-CoA + HCO3- <=> ADP + Orthophosphate + (S)-Methylmalonyl-CoA (R01859, EC 6.4.1.3). Catalysed by propionyl-CoA carboxylase alpha subunit: accA2 (FIU92_11735); propionyl-CoA carboxylase beta subunit: accD1 (FIU92_11760).
* Prephenate <=> 3-(4-Hydroxyphenyl)pyruvate. Prephenate + NAD+ <=> 3-(4-Hydroxyphenyl)pyruvate + CO2 + NADH + H+ (R01728, EC 1.3.1.12). Catalysed by cyclohexadieny/prephenate dehydrogenase: FIU92_13195.
* Isocitrate <=> Oxalosuccinate. Isocitrate + NADP+ <=> Oxalosuccinate + NADPH + H+ (R01899, EC 1.1.1.42). Catalysed by isocitrate dehydrogenase: icd (FIU92_19090).
* Oxalosuccinate <=> 2-Oxoglutarate. Oxalosuccinate <=> 2-Oxoglutarate + CO2 (R00268, EC 1.1.1.42). Catalysed by isocitrate dehydrogenase: icd.
* (S)-Malate <=> Fumarate. (S)-Malate <=> Fumarate + H2O (R01082, EC 4.2.1.2). Catalysed by fumarate hydratase, class II: fumC (FIU92_07190).
* D-Glucose 1-phosphate <=> alpha-D-Glucose 6-phosphate (R00959, EC 5.4.2.2). Catalysed by phosphomannomutase / phosphoglucomutase: algC.
* alpha-D-Glucose 6-phosphate <=> beta-D-Glucose 6-phosphate (R02739, EC 5.3.1.9). Catalysed by glucose-6-phosphate isomerase: pgi (FIU92_08375).
* beta-D-Glucose 6-phosphate <=> D-Glucono-1,5-lactone 6-phosphate. beta-D-Glucose 6-phosphate + NADP+ <=> D-Glucono-1,5-lactone 6-phosphate + NADPH + H+ (R02736, EC 1.1.1.363, 1.1.1.49). Catalysed by glucose-6-phosphate 1-dehydrogenase: zwf1 (FIU92_03830), zwf2 (FIU92_08385).
* D-Glucono-1,5-lactone 6-phosphate <=> 6-Phospho-D-gluconate. D-Glucono-1,5-lactone 6-phosphate + H2O <=> 6-Phospho-D-gluconate (R02035, EC 3.1.1.31). Catalysed by 6-phosphogluconolactonase: pgl (FIU92_08380).
* beta-D-Glucose 6-phosphate <=> D-Glucono-1,5-lactone 6-phosphate. beta-D-Glucose 6-phosphate + NAD+ <=> D-Glucono-1,5-lactone 6-phosphate + NADH + H+ (R10907, EC 1.1.1.363). Catalysed by glucose-6-phosphate 1-dehydrogenase: zwf1, zwf2.
* alpha-D-Glucose 6-phosphate <=> beta-D-Fructose 6-phosphate (R02740, EC 5.3.1.9). Catalysed by glucose-6-phosphate isomerase: pgi.
* alpha-D-Glucose 6-phosphate <=> D-Fructose 6-phosphate (R13199, EC 5.3.1.9). Catalysed by glucose-6-phosphate isomerase: pgi.
* D-Glucose 1-phosphate <=> D-Glucose 6-phosphate (R08639, EC 5.4.2.2). Catalysed by phosphomannomutase / phosphoglucomutase: algC.
* D-Glucose 6-phosphate <=> D-Fructose 6-phosphate (R00771, EC 5.3.1.9). Catalysed by glucose-6-phosphate isomerase: pgi.
* 1D-myo-Inositol 3-phosphate <=> myo-Inositol. 1D-myo-Inositol 3-phosphate + H2O <=> myo-Inositol + Orthophosphate (R01187, EC 3.1.3.25). Catalysed by myo-inositol-1(or 4)-monophosphatase: suhB1 (FIU92_04370), suhB2 (FIU92_12695), suhB3 (FIU92_14660).
* myo-Inositol <=> 2,4,6/3,5-Pentahydroxycyclohexanone. myo-Inositol + NAD+ <=> 2,4,6/3,5-Pentahydroxycyclohexanone + NADH + H+ (R01183, EC 1.1.1.18). Catalysed by myo-inositol 2-dehydrogenase / D-chiro-inositol 1-dehydrogenase: idhA1 (FIU92_13795), idhA2 (FIU92_18580).
* 1-Hydroxy-1,2-dihydrolycopene <=> 3,4-Dihydroanhydrorhodovibrin. 1-Hydroxy-1,2-dihydrolycopene + S-Adenosyl-L-methionine <=> 3,4-Dihydroanhydrorhodovibrin + S-Adenosyl-L-homocysteine (R07527, EC 2.1.1.210). Catalysed by demethylspheroidene O-methyltransferase: crtF.
* 3,4-Dihydroanhydrorhodovibrin <=> 3',4'-Dihydrorhodovibrin. 3,4-Dihydroanhydrorhodovibrin + H2O <=> 3',4'-Dihydrorhodovibrin (R07528, EC 4.2.1.131). Catalysed by carotenoid 1,2-hydratase: crtC.
* 3',4'-Dihydrorhodovibrin <=> 3,4,3',4'-Tetrahydrospirilloxanthin. 3',4'-Dihydrorhodovibrin + S-Adenosyl-L-methionine <=> 3,4,3',4'-Tetrahydrospirilloxanthin + S-Adenosyl-L-homocysteine (R07529, EC 2.1.1.210). Catalysed by demethylspheroidene O-methyltransferase: crtF.
* Spirilloxanthin <=> 2-Ketospirilloxanthin. Spirilloxanthin + 2 Oxygen + 4 Reduced ferredoxin + 4 H+ <=> 2-Ketospirilloxanthin + 3 H2O + 4 Oxidized ferredoxin (R07525, EC 1.14.15.9). Catalysed by spheroidene monooxygenase: crtA.
* 2-Ketospirilloxanthin <=> 2,2'-Diketospirilloxanthin. 2-Ketospirilloxanthin + 2 Oxygen + 4 Reduced ferredoxin + 4 H+ <=> 2,2'-Diketospirilloxanthin + 3 H2O + 4 Oxidized ferredoxin (R07526, EC 1.14.15.9). Catalysed by spheroidene monooxygenase: crtA.
* L-Homoserine <=> O-Succinyl-L-homoserine. Succinyl-CoA + L-Homoserine <=> CoA + O-Succinyl-L-homoserine (R01777, EC 2.3.1.46). Catalysed by homoserine O-succinyltransferase/O-acetyltransferase: metA (FIU92_06640).
* Succinate <=> Succinyl-CoA. ATP + Succinate + CoA <=> ADP + Orthophosphate + Succinyl-CoA (R00405, EC 6.2.1.5). Catalysed by succinyl-CoA synthetase alpha subunit: sucD1 (FIU92_01290); succinyl-CoA synthetase beta subunit: sucC1 (FIU92_01300).
* Succinate <=> Fumarate. Quinone + Succinate <=> Hydroquinone + Fumarate (R02164, EC 1.3.5.1). Catalysed by succinate dehydrogenase flavoprotein subunit: sdhA (FIU92_01355); succinate dehydrogenase iron-sulfur subunit: sdhB (FIU92_01370); succinate dehydrogenase cytochrome b subunit: sdhC (FIU92_01345); succinate dehydrogenase membrane anchor subunit: FIU92_01350.
* L-Threonine <=> Glycine. L-Threonine <=> Glycine + Acetaldehyde (R00751, EC 4.1.2.48). Catalysed by threonine aldolase: ltaE (FIU92_13095).
* L-Threonine <=> 2-Oxobutanoate. L-Threonine <=> 2-Oxobutanoate + Ammonia (R00996, EC 4.3.1.19). Catalysed by threonine dehydratase: tdcB, psdht1, ilvA.
* Chlorobactene <=> Hydroxychlorobactene. Chlorobactene + H2O <=> Hydroxychlorobactene (R07543, EC 4.2.1.131). Catalysed by carotenoid 1,2-hydratase: crtC.
* Penicillin <=> 6-Aminopenicillanate. Penicillin + H2O <=> Carboxylate + 6-Aminopenicillanate (R02170, EC 3.5.1.11). Catalysed by penicillin G amidase: acyII (FIU92_08530).
* Fe-coproporphyrin III <=> Coproporphyrin III. Fe-coproporphyrin III + 2 H+ <=> Coproporphyrin III + Fe2+ (R11329, EC 4.99.1.9). Catalysed by protoporphyrin/coproporphyrin ferrochelatase: hemH.
* Aminofructose 6-phosphate <=> Iminoerythrose 4-phosphate. Aminofructose 6-phosphate + D-Ribose 5-phosphate <=> Iminoerythrose 4-phosphate + Sedoheptulose 7-phosphate (R06590, EC 2.2.1.1). Catalysed by transketolase: tktB.
* AMP <=> ADP. ATP + AMP <=> 2 ADP (R00127, EC 2.7.4.3). Catalysed by adenylate kinase: adk1 (FIU92_01720), adk2 (FIU92_06190).
* IMP <=> 1-(5'-Phosphoribosyl)-5-formamido-4-imidazolecarboxamide. IMP + H2O <=> 1-(5'-Phosphoribosyl)-5-formamido-4-imidazolecarboxamide (R01127, EC 3.5.4.10). Catalysed by phosphoribosylaminoimidazolecarboxamide formyltransferase / IMP cyclohydrolase: purH (FIU92_15125).
* IMP <=> Xanthosine 5'-phosphate. IMP + NAD+ + H2O <=> Xanthosine 5'-phosphate + NADH + H+ (R01130, EC 1.1.1.205). Catalysed by IMP dehydrogenase: guaB (FIU92_07870).
* Xanthosine 5'-phosphate <=> Xanthine. Xanthosine 5'-phosphate + Diphosphate <=> Xanthine + 5-Phospho-alpha-D-ribose 1-diphosphate (R02142, EC 2.4.2.22, 2.4.2.8). Catalysed by hypoxanthine phosphoribosyltransferase: hpt (FIU92_06710); xanthine phosphoribosyltransferase: gpt (FIU92_08225).
* Xanthosine 5'-phosphate <=> Xanthosine. Xanthosine 5'-phosphate + H2O <=> Xanthosine + Orthophosphate (R02719, EC 3.1.3.5). Catalysed by 5'/3'-nucleotidase: surE (FIU92_08735); 5'-nucleotidase / UDP-sugar diphosphatase: yfkN2 (FIU92_04630).
* Xanthosine <=> Xanthine. Xanthosine + Orthophosphate <=> Xanthine + alpha-D-Ribose 1-phosphate (R02297, EC 2.4.2.1). Catalysed by purine-nucleoside phosphorylase: deoD (FIU92_01390).
* Sulfate <=> Adenylyl sulfate. ATP + Sulfate <=> Diphosphate + Adenylyl sulfate (R00529, EC 2.7.7.4). Catalysed by sulfate adenylyltransferase: sat_cysC (FIU92_12975).
* N-Acetylornithine <=> L-Ornithine. N-Acetylornithine + H2O <=> Acetate + L-Ornithine (R00669, EC 3.5.1.16). Catalysed by acetylornithine deacetylase: argE (FIU92_11135).
* Ethanol <=> Acetaldehyde. Ethanol + NAD+ <=> Acetaldehyde + NADH + H+ (R00754, EC 1.1.1.1). Catalysed by S-(hydroxymethyl)glutathione dehydrogenase / alcohol dehydrogenase: flhA1 (FIU92_15720); alcohol dehydrogenase, propanol-preferring: adh (FIU92_13490).
* 5-Phosphoribosylamine <=> 5-Phospho-alpha-D-ribose 1-diphosphate. 5-Phosphoribosylamine + Diphosphate + L-Glutamate <=> L-Glutamine + 5-Phospho-alpha-D-ribose 1-diphosphate + H2O (R01072, EC 2.4.2.14). Catalysed by amidophosphoribosyltransferase: purF2 (FIU92_08680).
* L-Leucine <=> 4-Methyl-2-oxopentanoate. L-Leucine + 2-Oxoglutarate <=> 4-Methyl-2-oxopentanoate + L-Glutamate (R01090, EC 2.6.1.42). Catalysed by branched-chain amino acid aminotransferase: ilvE1, ilvE3.
* Butanoyl-CoA <=> Crotonoyl-CoA. Butanoyl-CoA + FAD <=> FADH2 + Crotonoyl-CoA (R01175, EC 1.3.8.7). Catalysed by acyl-CoA dehydrogenase: mmgC4 (FIU92_12560), acrC3 (FIU92_19805), bbsG (FIU92_20220).
* alpha-D-Glucose <=> beta-D-Glucose (R01602, EC 5.1.3.3). Catalysed by aldose 1-epimerase: mro (FIU92_05060).
* Apo-[acyl-carrier protein] <=> Acyl-carrier protein. CoA + Apo-[acyl-carrier protein] <=> Adenosine 3',5'-bisphosphate + Acyl-carrier protein (R01625, EC 2.7.8.7). Catalysed by holo-[acyl-carrier protein] synthase: acpS (FIU92_02720).
* (S)-3-Hydroxybutanoyl-CoA <=> Acetoacetyl-CoA. (S)-3-Hydroxybutanoyl-CoA + NAD+ <=> Acetoacetyl-CoA + NADH + H+ (R01975, EC 1.1.1.35). Catalysed by 3-hydroxyacyl-CoA dehydrogenase / enoyl-CoA hydratase / 3-hydroxybutyryl-CoA epimerase: fadJ (FIU92_04555).
* N-Acetylornithine <=> N-Acetyl-L-glutamate 5-semialdehyde. N-Acetylornithine + 2-Oxoglutarate <=> N-Acetyl-L-glutamate 5-semialdehyde + L-Glutamate (R02283, EC 2.6.1.11). Catalysed by acetylornithine/N-succinyldiaminopimelate aminotransferase: argD1 (FIU92_03920).
* Prunasin <=> Mandelonitrile. Prunasin + H2O <=> Mandelonitrile + D-Glucose (R02558, EC 3.2.1.21). Catalysed by beta-glucosidase: bglA.
* (R,R)-Butane-2,3-diol <=> (R)-Acetoin. (R,R)-Butane-2,3-diol + NAD+ <=> (R)-Acetoin + NADH + H+ (R02946, EC 1.1.1.4). Catalysed by (R,R)-butanediol dehydrogenase / meso-butanediol dehydrogenase / diacetyl reductase: tdh1 (FIU92_10760).
* Prunasin <=> Amygdalin. Prunasin + D-Glucose <=> Amygdalin + H2O (R02985, EC 3.2.1.21). Catalysed by beta-glucosidase: bglA.
* (S)-3-Hydroxybutanoyl-CoA <=> Crotonoyl-CoA. (S)-3-Hydroxybutanoyl-CoA <=> Crotonoyl-CoA + H2O (R03026, EC 4.2.1.150, 4.2.1.17). Catalysed by short-chain-enoyl-CoA hydratase: echA4 (FIU92_14640), echA5 (FIU92_17475); 3-hydroxyacyl-CoA dehydrogenase / enoyl-CoA hydratase / 3-hydroxybutyryl-CoA epimerase: fadJ.
* (S)-2-Methylbutanoyl-CoA <=> 2-Methylbut-2-enoyl-CoA. (S)-2-Methylbutanoyl-CoA + Acceptor <=> 2-Methylbut-2-enoyl-CoA + Reduced acceptor (R03172, EC 1.3.8.7). Catalysed by acyl-CoA dehydrogenase: mmgC4, acrC3, bbsG.
* (S,S)-Butane-2,3-diol <=> (S)-Acetoin. (S,S)-Butane-2,3-diol + NAD+ <=> (S)-Acetoin + NADH + H+ (R03707, EC 1.1.1.76). Catalysed by meso-butanediol dehydrogenase / (S,S)-butanediol dehydrogenase / diacetyl reductase: fabG9.
* 5-Phosphoribosylamine <=> 5'-Phosphoribosylglycinamide. ATP + 5-Phosphoribosylamine + Glycine <=> ADP + Orthophosphate + 5'-Phosphoribosylglycinamide (R04144, EC 6.3.4.13). Catalysed by phosphoribosylamine---glycine ligase: purD (FIU92_05540).
* 5'-Phosphoribosylglycinamide <=> 5'-Phosphoribosyl-N-formylglycinamide. 10-Formyltetrahydrofolate + 5'-Phosphoribosylglycinamide <=> Tetrahydrofolate + 5'-Phosphoribosyl-N-formylglycinamide (R04325, EC 2.1.2.2). Catalysed by phosphoribosylglycinamide formyltransferase 1: purN (FIU92_08330).
* 5'-Phosphoribosyl-N-formylglycinamide <=> 2-(Formamido)-N1-(5'-phosphoribosyl)acetamidine. ATP + 5'-Phosphoribosyl-N-formylglycinamide + L-Glutamine + H2O <=> ADP + Orthophosphate + 2-(Formamido)-N1-(5'-phosphoribosyl)acetamidine + L-Glutamate (R04463, EC 6.3.5.3). Catalysed by phosphoribosylformylglycinamidine synthase subunit PurS: FIU92_07120; phosphoribosylformylglycinamidine synthase subunit PurQ / glutaminase: purQ; phosphoribosylformylglycinamidine synthase subunit PurL: purL (FIU92_07035).
* 2-(Formamido)-N1-(5'-phosphoribosyl)acetamidine <=> Aminoimidazole ribotide. ATP + 2-(Formamido)-N1-(5'-phosphoribosyl)acetamidine <=> ADP + Orthophosphate + Aminoimidazole ribotide (R04208, EC 6.3.3.1). Catalysed by phosphoribosylformylglycinamidine cyclo-ligase: purM (FIU92_08335).
* Aminoimidazole ribotide <=> 5-Carboxyamino-1-(5-phospho-D-ribosyl)imidazole. ATP + Aminoimidazole ribotide + HCO3- <=> ADP + Orthophosphate + 5-Carboxyamino-1-(5-phospho-D-ribosyl)imidazole (R07404, EC 6.3.4.18). Catalysed by 5-(carboxyamino)imidazole ribonucleotide synthase: purK (FIU92_13015).
* 5-Carboxyamino-1-(5-phospho-D-ribosyl)imidazole <=> 1-(5-Phospho-D-ribosyl)-5-amino-4-imidazolecarboxylate (R07405, EC 5.4.99.18). Catalysed by 5-(carboxyamino)imidazole ribonucleotide mutase: purE (FIU92_13005).
* 1-(5-Phospho-D-ribosyl)-5-amino-4-imidazolecarboxylate <=> 1-(5'-Phosphoribosyl)-5-amino-4-(N-succinocarboxamide)-imidazole. ATP + 1-(5-Phospho-D-ribosyl)-5-amino-4-imidazolecarboxylate + L-Aspartate <=> ADP + Orthophosphate + 1-(5'-Phosphoribosyl)-5-amino-4-(N-succinocarboxamide)-imidazole (R04591, EC 6.3.2.6). Catalysed by phosphoribosylaminoimidazole-succinocarboxamide synthase: purC (FIU92_07110).
* 1-(5'-Phosphoribosyl)-5-amino-4-(N-succinocarboxamide)-imidazole <=> 1-(5'-Phosphoribosyl)-5-amino-4-imidazolecarboxamide. 1-(5'-Phosphoribosyl)-5-amino-4-(N-succinocarboxamide)-imidazole <=> Fumarate + 1-(5'-Phosphoribosyl)-5-amino-4-imidazolecarboxamide (R04559, EC 4.3.2.2). Catalysed by adenylosuccinate lyase: purB (FIU92_09705).
* 1-(5'-Phosphoribosyl)-5-amino-4-imidazolecarboxamide <=> 1-(5'-Phosphoribosyl)-5-formamido-4-imidazolecarboxamide. 10-Formyltetrahydrofolate + 1-(5'-Phosphoribosyl)-5-amino-4-imidazolecarboxamide <=> Tetrahydrofolate + 1-(5'-Phosphoribosyl)-5-formamido-4-imidazolecarboxamide (R04560, EC 2.1.2.3). Catalysed by phosphoribosylaminoimidazolecarboxamide formyltransferase / IMP cyclohydrolase: purH.
* (2S,3S)-3-Hydroxy-2-methylbutanoyl-CoA <=> 2-Methylacetoacetyl-CoA. (2S,3S)-3-Hydroxy-2-methylbutanoyl-CoA + NAD+ <=> 2-Methylacetoacetyl-CoA + NADH + H+ (R04203, EC 1.1.1.35). Catalysed by 3-hydroxyacyl-CoA dehydrogenase / enoyl-CoA hydratase / 3-hydroxybutyryl-CoA epimerase: fadJ.
* (2S,3S)-3-Hydroxy-2-methylbutanoyl-CoA <=> 2-Methylbut-2-enoyl-CoA. (2S,3S)-3-Hydroxy-2-methylbutanoyl-CoA <=> 2-Methylbut-2-enoyl-CoA + H2O (R04204, EC 4.2.1.17). Catalysed by 3-hydroxyacyl-CoA dehydrogenase / enoyl-CoA hydratase / 3-hydroxybutyryl-CoA epimerase: fadJ.
* 2-Octaprenyl-6-methoxy-1,4-benzoquinone <=> 2-Octaprenyl-3-methyl-6-methoxy-1,4-benzoquinone. 2-Octaprenyl-6-methoxy-1,4-benzoquinone + S-Adenosyl-L-methionine <=> 2-Octaprenyl-3-methyl-6-methoxy-1,4-benzoquinone + S-Adenosyl-L-homocysteine (R04990). Catalysed by demethylmenaquinone methyltransferase / 2-methoxy-6-polyprenyl-1,4-benzoquinol methylase: ubiE4.
* Ethanol <=> Acetaldehyde. Ethanol + 2 Ferricytochrome c <=> 2 Ferrocytochrome c + Acetaldehyde + 2 H+ (R05198, EC 1.1.2.8). Catalysed by alcohol dehydrogenase (cytochrome c): qedA (FIU92_21330).
* 2-Octaprenyl-3-methyl-5-hydroxy-6-methoxy-1,4-benzoquinone <=> Ubiquinone-8. 2-Octaprenyl-3-methyl-5-hydroxy-6-methoxy-1,4-benzoquinone + S-Adenosyl-L-methionine <=> Ubiquinone-8 + S-Adenosyl-L-homocysteine (R05614, EC 2.1.1.64). Catalysed by 2-polyprenyl-6-hydroxyphenyl methylase / 3-demethylubiquinone-9 3-methyltransferase: ubiG2.
* Protochlorophyllide <=> Divinylprotochlorophyllide. Divinylprotochlorophyllide + 2 H+ <=> Protochlorophyllide (R06271). Catalysed by divinyl protochlorophyllide a 8-vinyl-reductase: FIU92_09975.
* Chlorophyllide <=> Protochlorophyllide. Chlorophyllide + Oxidized ferredoxin + 2 ADP + 2 Orthophosphate <=> Protochlorophyllide + Reduced ferredoxin + 2 ATP + 2 H2O (R06282, EC 1.3.7.7). Catalysed by light-independent protochlorophyllide reductase subunit L: bchL (FIU92_10055); light-independent protochlorophyllide reductase subunit N: bchN (FIU92_10040); light-independent protochlorophyllide reductase subunit B: bchB (FIU92_10045).
* Chlorophyllide <=> Chlorophyll a. Chlorophyllide + Phytyl diphosphate <=> Chlorophyll a + Diphosphate (R06284, EC 2.5.1.62). Catalysed by chlorophyll/bacteriochlorophyll a synthase: FIU92_10020.
* Chlorophyllide b <=> Chlorophyll b. Chlorophyllide b + Phytyl diphosphate <=> Chlorophyll b + Diphosphate (R09067, EC 2.5.1.62). Catalysed by chlorophyll/bacteriochlorophyll a synthase: FIU92_10020.
* Chlorophyllide <=> 3-Vinylbacteriochlorophyllide a. Chlorophyllide + 2 Reduced ferredoxin + ATP + H2O + 2 H+ <=> 3-Vinylbacteriochlorophyllide a + 2 Oxidized ferredoxin + ADP + Orthophosphate (R09053, EC 1.3.7.15). Catalysed by 3,8-divinyl chlorophyllide a/chlorophyllide a reductase subunit X: nifH1 (FIU92_10155); 3,8-divinyl chlorophyllide a/chlorophyllide a reductase subunit Y: FIU92_10150; 3,8-divinyl chlorophyllide a/chlorophyllide a reductase subunit Z: chlB (FIU92_10145).
* 3-Vinylbacteriochlorophyllide a <=> 3-Hydroxyethylbacteriochlorophyllide a. 3-Vinylbacteriochlorophyllide a + H2O <=> 3-Hydroxyethylbacteriochlorophyllide a (R09054, EC 4.2.1.165). Catalysed by 3-vinyl bacteriochlorophyllide hydratase: FIU92_10035.
* 3-Hydroxyethylbacteriochlorophyllide a <=> Bacteriochlorophyllide a. 3-Hydroxyethylbacteriochlorophyllide a + NAD+ <=> Bacteriochlorophyllide a + NADH + H+ (R09055, EC 1.1.1.396). Catalysed by bacteriochlorophyllide a dehydrogenase: yjjN (FIU92_10160).
* Bacteriochlorophyllide a <=> Geranylgeranyl bacteriochlorophyllide a. Geranylgeranyl diphosphate + Bacteriochlorophyllide a <=> Geranylgeranyl bacteriochlorophyllide a + Diphosphate (R11514, EC 2.5.1.133). Catalysed by chlorophyll/bacteriochlorophyll a synthase: FIU92_10020.
* Chlorophyllide <=> 3-Hydroxyethylchlorophyllide a. Chlorophyllide + H2O <=> 3-Hydroxyethylchlorophyllide a (R09059, EC 4.2.1.165). Catalysed by 3-vinyl bacteriochlorophyllide hydratase: FIU92_10035.
* 3-Hydroxyethylchlorophyllide a <=> 3-Hydroxyethylbacteriochlorophyllide a. 3-Hydroxyethylchlorophyllide a + 2 Reduced ferredoxin + ATP + H2O + 2 H+ <=> 3-Hydroxyethylbacteriochlorophyllide a + 2 Oxidized ferredoxin + ADP + Orthophosphate (R09060, EC 1.3.7.15). Catalysed by 3,8-divinyl chlorophyllide a/chlorophyllide a reductase subunit X: nifH1; 3,8-divinyl chlorophyllide a/chlorophyllide a reductase subunit Y: FIU92_10150; 3,8-divinyl chlorophyllide a/chlorophyllide a reductase subunit Z: chlB.
* Lathosterol <=> 7-Dehydrocholesterol. Lathosterol + 2 Ferrocytochrome b5 + Oxygen + 2 H+ <=> 7-Dehydrocholesterol + 2 Ferricytochrome b5 + 2 H2O (R07215, EC 1.14.19.20). Catalysed by Delta7-sterol 5-desaturase: FIU92_18035, FIU92_20650.
* meso-2,3-Butanediol <=> (S)-Acetoin. meso-2,3-Butanediol + NAD+ <=> (S)-Acetoin + NADH + H+ (R10504, EC 1.1.1.-). Catalysed by (R,R)-butanediol dehydrogenase / meso-butanediol dehydrogenase / diacetyl reductase: tdh1.
* meso-2,3-Butanediol <=> (R)-Acetoin. meso-2,3-Butanediol + NAD+ <=> (R)-Acetoin + NADH + H+ (R10505, EC 1.1.1.-). Catalysed by meso-butanediol dehydrogenase / (S,S)-butanediol dehydrogenase / diacetyl reductase: fabG9.
* Bacteriochlorophyll a <=> Geranylgeranyl bacteriochlorophyllide a. Bacteriochlorophyll a + 3 NADP+ <=> Geranylgeranyl bacteriochlorophyllide a + 3 NADPH + 3 H+ (R11226, EC 1.3.1.111). Catalysed by geranylgeranyl diphosphate/geranylgeranyl-bacteriochlorophyllide a reductase: FIU92_10010.
* Dihydro-heme d1 <=> Heme d1. Dihydro-heme d1 + Acceptor <=> Heme d1 + Reduced acceptor (R12698). Catalysed by dihydro-heme d1 dehydrogenase: nirS2 (FIU92_19655).
* UDP-glucose <=> D-Glucose 1-phosphate. UTP + D-Glucose 1-phosphate <=> Diphosphate + UDP-glucose (R00289, EC 2.7.7.9). Catalysed by UTP--glucose-1-phosphate uridylyltransferase: gtaB (FIU92_20390).
* D-Fructose <=> D-Fructose 6-phosphate. ATP + D-Fructose <=> ADP + D-Fructose 6-phosphate (R00760, EC 2.7.1.4). Catalysed by fructokinase: kdgK2 (FIU92_18945).
* Sucrose <=> D-Fructose. Sucrose + H2O <=> D-Fructose + D-Glucose (R00801, EC 3.2.1.20). Catalysed by alpha-glucosidase: malL (FIU92_18975).
* (S)-3-Methyl-2-oxopentanoic acid + Enzyme N6-(lipoyl)lysine <=> [Dihydrolipoyllysine-residue (2-methylpropanoyl)transferase] S-(2-methylbutanoyl)dihydrolipoyllysine + CO2 (R04225, EC 1.2.4.4). Catalysed by 2-oxoisovalerate dehydrogenase E1 component: pdhB (FIU92_18270).
* Prephytoene diphosphate <=> all-trans-Phytoene + Diphosphate (R07270, EC 2.5.1.32). Catalysed by 15-cis-phytoene synthase: FIU92_08140, crtB.
* Episterol + 2 Ferrocytochrome b5 + Oxygen + 2 H+ <=> 5,7,24(28)-Ergostatrienol + 2 Ferricytochrome b5 + 2 H2O (R07505). Catalysed by Delta7-sterol 5-desaturase: FIU92_18035, FIU92_20650.
* Enzyme N6-(dihydrolipoyl)lysine + NAD+ <=> Enzyme N6-(lipoyl)lysine + NADH + H+ (R07618, EC 1.8.1.4). Catalysed by dihydrolipoyl dehydrogenase: lpd1, lpd2, lpd3.

Other genes on the map
* ppdK (FIU92_05625): Pyruvate, phosphate dikinase [K01006; EC 2.7.9.1]
* plsX (FIU92_09035): Phosphate acyltransferase [K03621; EC 2.3.1.274]
* FIU92_05070: ASPIC and UnbV [K21162]
* FIU92_20135: SCP-2 sterol transfer family protein [K24843]

Modules complete in this genome
* Valine/isoleucine biosynthesis, pyruvate => valine / 2-oxobutanoate => isoleucine (M00019)
* Cysteine biosynthesis, serine => cysteine (M00021)
* Shikimate pathway, phosphoenolpyruvate + erythrose-4P => chorismate (M00022)
* Tryptophan biosynthesis, chorismate => tryptophan (M00023)
* C10-C20 isoprenoid biosynthesis, bacteria (M00364)
* C5 isoprenoid biosynthesis, non-mevalonate pathway (M00096)
* Lycopene biosynthesis, geranylgeranyl-PP => lycopene (M00097)
* Leucine biosynthesis, 2-oxoisovalerate => 2-oxoisocaproate (M00432)
* dTDP-L-Rha biosynthesis, Glc-1P => dTDP-L-Rha (M00793)
* Spirilloxanthin biosynthesis, bacteria, lycopene => spirilloxanthin (M01039)
